EMBL GEMs Acinetobacter baumannii AB030: Nucleotide Salvage Pathway
Organism: Acinetobacter baumannii AB030
99 reactions and 62 genes.
The model file names no subsystems; reactions are grouped by the subsystem or pathway that their identifiers have in BiGG, VMH, KEGG or MetaCyc, so a group may be only a fragment of its pathway.

reaction | equation | compartment | EC | gene rule | PMID
ADK1: Adenylate kinase | AMP + ATP <-> 2 ADP | cytosol | 2.7.4.3 | adk | -
ADK3: Adentylate kinase (GTP) | AMP + GTP <-> ADP + GDP | cytosol | 2.7.4.4 | adk | -
ADNCYC: Adenylate cyclase | ATP -> CAMP + Diphosphate | cytosol | 4.6.1.1 | WP_024437338.1 or WP_042791593.1 | -
PDE1: 3',5'-cyclic-nucleotide phosphodiesterase | CAMP + H2O -> AMP + H+ | cytosol | 3.1.4.53 | cpdA or WP_073392632.1 | -
ADPRDP: ADPribose diphosphatase | ADPribose + H2O -> AMP + 2 H+ + Alpha-D-Ribose 5-phosphate | cytosol | 3.6.1.13 | WP_024437334.1 or WP_024437575.1 or WP_042791576.1 | -
AP4AS: Ap4A synthetase | 2 ATP + H+ -> P1,P4-Bis(5'-adenosyl) tetraphosphate + Diphosphate | cytosol | 2.7.7 | WP_000059551.1 | -
AP4AH: Ap4A hydrolase | P1,P4-Bis(5'-adenosyl) tetraphosphate + H2O -> 2 ADP + 2 H+ | cytosol | 3.6.1.41 | FQU82_RS18935 or WP_000167236.1 | -
ATPHs: ATP amine hydrolysis (spontaneous) | ATP + H+ + H2O -> ITP + Ammonium | cytosol | 3.5.4.18 | none (spontaneous) | -
ADK4: Adentylate kinase (ITP) | AMP + ITP <-> ADP + IDP | cytosol | - | adk | -
NTP10: Nucleoside-triphosphatase (ITP) | H2O + ITP -> H+ + IDP + Phosphate | cytosol | 3.6.1.5 | WP_001173996.1 | -
NTPP9: Nucleoside triphosphate pyrophosphorylase (itp) | H2O + ITP -> H+ + IMP + Diphosphate | cytosol | 3.6.1.8 | WP_000106722.1 or WP_000359487.1 | -
NTD11: 5'-nucleotidase (IMP) | H2O + IMP -> Inosine + Phosphate | cytosol | 3.1.3.5 | surE | -
INSH: Inosine hydrolase | H2O + Inosine -> Hypoxanthine + D-Ribose | cytosol | 3.2.2.8 | - | -
HXAND: Hypoxanthine dehydrogenase | H2O + Hypoxanthine + NAD+ -> H+ + NADH + Xanthine | cytosol | 1.17.1.4 | WP_001164166.1 or (WP_000893701.1 and WP_023060580.1) | -
XAND: Xanthine dehydrogenase | H2O + NAD+ + Xanthine -> H+ + NADH + Urate | cytosol | 1.17.1.4 | WP_001164166.1 or (WP_000893701.1 and WP_023060580.1) | -
XPPT: Xanthine phosphoribosyltransferase | 5-Phospho-alpha-D-ribose 1-diphosphate + Xanthine -> Diphosphate + Xanthosine 5'-phosphate | cytosol | 2.4.2.8 | WP_000543071.1 | -
NTD10: 5'-nucleotidase (XMP) | H2O + Xanthosine 5'-phosphate -> Phosphate + Xanthosine | cytosol | 3.1.3.5 | surE | -
HXPRT: Hypoxanthine phosphoribosyltransferase (Hypoxanthine) | Hypoxanthine + 5-Phospho-alpha-D-ribose 1-diphosphate -> IMP + Diphosphate | cytosol | 2.4.2.8 | hpt | -
PUNP6: Purine-nucleoside phosphorylase (Deoxyinosine) | Deoxyinosine + Phosphate <-> 2-Deoxy-D-ribose 1-phosphate + Hypoxanthine | cytosol | 2.4.2.4 | - | -
TMDPP: Thymidine phosphorylase | Phosphate + Thymidine <-> 2-Deoxy-D-ribose 1-phosphate + Thymine | cytosol | 2.4.2.4 | - | -
CSND: Cytosine deaminase | Cytosine + H+ + H2O -> Ammonium + Uracil | cytosol | 3.5.4.1 | tadA | -
PYROX: Pyrimidine oxygenase | H+ + NADH + O2 + Uracil -> NAD+ + Ureidoacrylate peracid | cytosol | - | FQU82_RS03825 and WP_024437495.1 | -
URACPAH: Peroxyureidoacrylate hydrolase | H2O + Ureidoacrylate peracid -> Carbamate + H+ + Peroxyaminoacrylate | cytosol | 3.5.1.110 | - | -
CBMD: Carbamate deaminase | Carbamate + 2 H+ -> CO2 + Ammonium | cytosol | 4.2.1.104 | none (spontaneous) | -
POAACR: Peroxyaminoacrylate reductase | NADH + Peroxyaminoacrylate -> 3-Aminoacrylate + H2O + NAD+ | cytosol | - | FQU82_RS17645 | -
3AMACHYD: 3-aminoacrylate hydrolase | 3-Aminoacrylate + H+ + H2O -> Malonate semialdehyde + Ammonium | cytosol | 3.5.1.- | WP_000988616.1 or WP_024432728.1 | -
MSAR: Malonic semialdehyde reductase | H+ + Malonate semialdehyde + NADPH -> 3-Hydroxypropanoate + NADP+ | cytosol | 1.1.1.298 | WP_000880597.1 | -
UPPRT: Uracil phosphoribosyltransferase | 5-Phospho-alpha-D-ribose 1-diphosphate + Uracil -> Diphosphate + UMP | cytosol | 2.4.2.9 | upp | -
NTD2: 5'-nucleotidase (UMP) | H2O + UMP -> Phosphate + Uridine | cytosol | 3.1.3.5 | surE | -
URIK2: Uridine kinase (GTP:Uridine) | GTP + Uridine -> GDP + H+ + UMP | cytosol | 2.7.1.48 | - | -
UMPK: UMP kinase | ATP + UMP <-> ADP + UDP | cytosol | 2.7.4.4 | cmk or pyrH | -
CYTK1: Cytidylate kinase (CMP) | ATP + CMP <-> ADP + CDP | cytosol | 2.7.4.25 | cmk | -
NDPK3: Nucleoside-diphosphate kinase (ATP:CDP) | ATP + CDP <-> ADP + CTP | cytosol | 2.7.4.6 | ndk or adk | -
NTP5: Nucleoside-triphosphatase (CTP) | CTP + H2O -> CDP + H+ + Phosphate | cytosol | 3.6.1.5 | WP_001173996.1 | -
RNDR3: Ribonucleoside-diphosphate reductase (CDP) | CDP + Reduced thioredoxin -> DCDP + H2O + Oxidized thioredoxin | cytosol | 1.17.4.1 | WP_000587649.1 or trxA or (WP_000025827.1 and WP_000111538.1) | -
CYTK2: Cytidylate kinase (dCMP) | ATP + DCMP <-> ADP + DCDP | cytosol | 2.7.4.25 | cmk | -
NDPK7: Nucleoside-diphosphate kinase (ATP:dCDP) | ATP + DCDP <-> ADP + DCTP | cytosol | 2.7.4.6 | ndk or adk | -
DCTPD: DCTP deaminase | DCTP + H+ + H2O -> DUTP + Ammonium | cytosol | 3.5.4.13 | dcd | -
DUTPDP: DUTP diphosphatase | DUTP + H2O -> DUMP + H+ + Diphosphate | cytosol | 3.6.1.23 | WP_000359487.1 or dut | -
NTD1: 5'-nucleotidase (dUMP) | DUMP + H2O -> Deoxyuridine + Phosphate | cytosol | 3.1.3.89 | surE | -
DURIK1: Deoxyuridine kinase (ATP:Deoxyuridine) | ATP + Deoxyuridine -> ADP + DUMP + H+ | cytosol | 2.7.1.21 | - | -
TMDS: Thymidylate synthase | DUMP + 5,10-Methylenetetrahydrofolate -> 7,8-Dihydrofolate + DTMP | cytosol | 2.1.1.45 | WP_001203170.1 or WP_024437553.1 | -
DTMPK: DTMP kinase | ATP + DTMP <-> ADP + DTDP | cytosol | 2.7.4.9 | WP_000470765.1 | -
NDPK4: Nucleoside-diphosphate kinase (ATP:dTDP) | ATP + DTDP <-> ADP + DTTP | cytosol | 2.7.4.6 | ndk or adk | -
NTPP7: Nucleoside triphosphate pyrophosphorylase (dttp) | DTTP + H2O -> DTMP + H+ + Diphosphate | cytosol | 3.6.1.19 | WP_000359487.1 | -
URIDK2r: Uridylate kinase (dUMP) | ATP + DUMP <-> ADP + DUDP | cytosol | 2.7.4.9 | WP_000470765.1 or pyrH | -
NDPK6: Nucleoside-diphosphate kinase (ATP:dUDP) | ATP + DUDP <-> ADP + DUTP | cytosol | 2.7.4.6 | ndk or adk | -
NTPP3: Nucleoside triphosphate pyrophosphorylase (dctp) | DCTP + H2O -> DCMP + H+ + Diphosphate | cytosol | 3.6.1.65 | WP_000359487.1 | -
NTD3: 5'-nucleotidase (dCMP) | DCMP + H2O -> Deoxycytidine + Phosphate | cytosol | 3.1.3.89 | surE | -
NTPP4: Nucleoside triphosphate pyrophosphorylase (ctp) | CTP + H2O -> CMP + H+ + Diphosphate | cytosol | 3.6.1.8 | WP_000359487.1 | -
DGUNC: Diguanylate cyclase | 2 GTP -> 2 Diphosphate + Cyclic diguanosine monophosphate | cytosol | - | FQU82_RS18275 or FQU82_RS18470 or WP_000089271.1 or WP_000448860.1 or WP_000510211.1 or WP_000702293.1 or FQU82_RS10065 or WP_002014284.1 | -
GTPH1: GTP diphosphohydrolase | GTP + 2 H2O -> GMP + 2 H+ + 2 Phosphate | cytosol | 3.6.1.5 | WP_024437566.1 | -
GK1: Guanylate kinase (GMP:ATP) | ATP + GMP <-> ADP + GDP | cytosol | 2.7.4.8 | gmk | -
NTD9: 5'-nucleotidase (GMP) | GMP + H2O -> Guanosine + Phosphate | cytosol | 3.1.3.5 | surE | -
GSNK: Guanosine kinase | ATP + Guanosine -> ADP + GMP + H+ | cytosol | 2.7.1.73 | - | -
PUNP3: Purine-nucleoside phosphorylase (Guanosine) | Guanosine + Phosphate <-> Guanine + Alpha-D-Ribose 1-phosphate | cytosol | 2.4.2.15 | - | -
GUAD: Guanine deaminase | Guanine + H+ + H2O -> Ammonium + Xanthine | cytosol | 3.5.4.3 | WP_000052276.1 or WP_000646721.1 | -
GUAPRT: Guanine phosphoribosyltransferase | Guanine + 5-Phospho-alpha-D-ribose 1-diphosphate -> GMP + Diphosphate | cytosol | 2.4.2.8 | hpt | -
GTPHs: GTP amine hydrolysis (spontaneous) | GTP + H+ + H2O -> Ammonium + XTP | cytosol | - | none (spontaneous) | -
NTPP11: Nucleoside triphosphate pyrophosphorylase (xtp) | H2O + XTP -> H+ + Diphosphate + Xanthosine 5'-phosphate | cytosol | 3.6.1.66 | WP_000106722.1 | -
GUACYC: Guanylate cyclase | GTP -> 3',5'-Cyclic GMP + Diphosphate | cytosol | 4.6.1.2 | WP_024437338.1 | -
PDE4: 3',5'-cyclic-nucleotide phosphodiesterase | 3',5'-Cyclic GMP + H2O -> GMP + H+ | cytosol | 3.1.4.35 | cpdA or WP_073392632.1 | -
LDGUNPD: Linear diguanylate phosphodiesterase | H2O + 5-Phosphoguanylyl(3->5)guanosine -> 2 GMP + H+ | cytosol | - | - | -
NDPK1: Nucleoside-diphosphate kinase (ATP:GDP) | ATP + GDP <-> ADP + GTP | cytosol | 2.7.4.6 | ndk or adk | -
NDPK2: Nucleoside-diphosphate kinase (ATP:UDP) | ATP + UDP <-> ADP + UTP | cytosol | 2.7.4.6 | ndk or adk | -
NTPP8: Nucleoside triphosphate pyrophosphorylase (utp) | H2O + UTP -> H+ + Diphosphate + UMP | cytosol | 3.6.1.8 | WP_000359487.1 | -
NNATr: Nicotinate-nucleotide adenylyltransferase | ATP + H+ + Nicotinate D-ribonucleotide <-> Deamino-NAD+ + Diphosphate | cytosol | 2.7.7.18 | WP_000117223.1 | -
NTD10pp: 5'-nucleotidase (XMP) | H2O + Xanthosine 5'-phosphate -> Phosphate + Xanthosine | periplasm | 3.1.3.5 | WP_000550516.1 | -
NTD11pp: 5'-nucleotidase (IMP) | H2O + IMP -> Inosine + Phosphate | periplasm | 3.1.3.5 | WP_000550516.1 | -
NTD12: 5'-nucleotidase (dIMP) | DIMP + H2O -> Deoxyinosine + Phosphate | cytosol | - | surE | -
NTD2pp: 5'-nucleotidase (UMP) | H2O + UMP -> Phosphate + Uridine | periplasm | 3.1.3.5 | WP_000550516.1 | -
NTD3pp: 5'-nucleotidase (dCMP) | DCMP + H2O -> Deoxycytidine + Phosphate | periplasm | 3.1.3.89 | WP_000550516.1 | -
NTD4: 5'-nucleotidase (CMP) | CMP + H2O -> Cytidine + Phosphate | cytosol | 3.1.3.91 | surE or WP_024437568.1 | -
NTD4pp: 5'-nucleotidase (CMP) | CMP + H2O -> Cytidine + Phosphate | periplasm | 3.1.3.91 | WP_000550516.1 | -
NTD5pp: 5'-nucleotidase (dTMP) | DTMP + H2O -> Phosphate + Thymidine | periplasm | 3.1.3.89 | WP_000550516.1 | -
NTD6pp: 5'-nucleotidase (dAMP) | DAMP + H2O -> Deoxyadenosine + Phosphate | periplasm | 3.1.3.89 | WP_000550516.1 | -
NTD7: 5'-nucleotidase (AMP) | AMP + H2O -> Adenosine + Phosphate | cytosol | 3.1.3.5 | surE or WP_024437568.1 | -
ADA: Adenosine deaminase | Adenosine + H+ + H2O -> Inosine + Ammonium | cytosol | 3.5.4.4 | WP_000629031.1 or FQU82_RS06560 | -
ADNK1: Adenosine kinase | Adenosine + ATP -> ADP + AMP + H+ | cytosol | 2.7.1.74 | WP_000246660.1 or adk | -
NTD7pp: 5'-nucleotidase (AMP) | AMP + H2O -> Adenosine + Phosphate | periplasm | 3.1.3.5 | WP_000550516.1 | -
NTD8pp: 5'-nucleotidase (dGMP) | DGMP + H2O -> Deoxyguanosine + Phosphate | periplasm | 3.1.3.89 | WP_000550516.1 | -
NTD9pp: 5'-nucleotidase (GMP) | GMP + H2O -> Guanosine + Phosphate | periplasm | 3.1.3.5 | WP_000550516.1 | -
NTP3: Nucleoside-triphosphatase (GTP) | GTP + H2O -> GDP + H+ + Phosphate | cytosol | 3.6.5.6 | WP_001173996.1 | -
NTPP2: Nucleoside triphosphate pyrophosphorylase (gtp) | GTP + H2O -> GMP + H+ + Diphosphate | cytosol | 3.6.1.8 | WP_000359487.1 or WP_000849705.1 or WP_001125744.1 | -
NTPP6: Nucleoside triphosphate pyrophosphorylase (atp) | ATP + H2O -> AMP + H+ + Diphosphate | cytosol | 3.6.1.8 | WP_000359487.1 | -
RNDR1: Ribonucleoside-diphosphate reductase (ADP) | ADP + Reduced thioredoxin -> DADP + H2O + Oxidized thioredoxin | cytosol | 1.17.4.1 | WP_000587649.1 or trxA or (WP_000025827.1 and WP_000111538.1) | -
DADK: Deoxyadenylate kinase | ATP + DAMP <-> ADP + DADP | cytosol | 2.7.4.3 | WP_001198540.1 or adk | -
NDPK8: Nucleoside-diphosphate kinase (ATP:dADP) | ATP + DADP <-> ADP + DATP | cytosol | 2.7.4.6 | ndk or adk | -
NTPP5: Nucleoside triphosphate pyrophosphorylase (datp) | DATP + H2O -> DAMP + H+ + Diphosphate | cytosol | 3.6.1.19 | WP_000359487.1 | -
NTD6: 5'-nucleotidase (dAMP) | DAMP + H2O -> Deoxyadenosine + Phosphate | cytosol | 3.1.3.89 | surE | -
DADA: Deoxyadenosine deaminase | Deoxyadenosine + H+ + H2O -> Deoxyinosine + Ammonium | cytosol | 3.5.4.4 | WP_000629031.1 or FQU82_RS06560 | -
RNDR2: Ribonucleoside-diphosphate reductase (GDP) | GDP + Reduced thioredoxin -> DGDP + H2O + Oxidized thioredoxin | cytosol | 1.17.4.1 | WP_000587649.1 or trxA or (WP_000025827.1 and WP_000111538.1) | -
DGK1: Deoxyguanylate kinase (dGMP:ATP) | ATP + DGMP <-> ADP + DGDP | cytosol | 2.7.4.8 | gmk | -
NDPK5: Nucleoside-diphosphate kinase (ATP:dGDP) | ATP + DGDP <-> ADP + DGTP | cytosol | 2.7.4.6 | ndk or adk | -
NTPP1: Nucleoside triphosphate pyrophosphorylase (dgtp) | DGTP + H2O -> DGMP + H+ + Diphosphate | cytosol | 3.6.1.19 | WP_000359487.1 or WP_000849705.1 or WP_001125744.1 | -
NTD8: 5'-nucleotidase (dGMP) | DGMP + H2O -> Deoxyguanosine + Phosphate | cytosol | 3.1.3.89 | surE | -
NTPTP1: Nucleoside triphosphate tripolyhydrolase | DGTP + H2O -> Deoxyguanosine + Inorganic triphosphate | cytosol | 3.1.5.1 | FQU82_RS14875 | -
RNDR4: Ribonucleoside-diphosphate reductase (UDP) | Reduced thioredoxin + UDP -> DUDP + H2O + Oxidized thioredoxin | cytosol | 1.17.4.1 | WP_000587649.1 or trxA or (WP_000025827.1 and WP_000111538.1) | -
TMDK1: Thymidine kinase (ATP:thymidine) | ATP + Thymidine -> ADP + DTMP + H+ | cytosol | 2.7.1.21 | - | -

Genes: WP_000988616.1, WP_024432728.1, WP_000629031.1, FQU82_RS06560, adk, WP_024437338.1, WP_042791593.1, WP_000246660.1, WP_024437334.1, WP_024437575.1, WP_042791576.1, FQU82_RS18935, WP_000167236.1, WP_000059551.1, tadA, cmk, WP_001198540.1, dcd, gmk, FQU82_RS18275, FQU82_RS18470, WP_000089271.1, WP_000448860.1, WP_000510211.1, WP_000702293.1, FQU82_RS10065, WP_002014284.1, WP_000470765.1, WP_000359487.1, dut, WP_024437566.1, WP_000052276.1, WP_000646721.1, hpt, WP_001164166.1, WP_000893701.1, WP_023060580.1, WP_000880597.1, ndk, WP_000117223.1, surE, WP_000550516.1, WP_024437568.1, WP_001173996.1, WP_000849705.1, WP_001125744.1, WP_000106722.1, FQU82_RS14875, cpdA, WP_073392632.1, FQU82_RS17645, FQU82_RS03825, WP_024437495.1, WP_000587649.1, trxA, WP_000025827.1, WP_000111538.1, WP_001203170.1, WP_024437553.1, pyrH, upp, WP_000543071.1